Nicotinate and nicotinamide metabolism in an organism or community that the file does not name
Subsystem of iCS1224 (CarolinSchulte/Rlv3481-lifestyles), a genome-scale metabolic model of an organism or community that the file does not name. It holds 8 reactions and 14 genes.
The model file names no subsystems; reactions are grouped by the subsystem or pathway that their identifiers have in BiGG, VMH, KEGG or MetaCyc, so a group may be only a fragment of its pathway.

- NAD + NADPH → NADH + NADP in the cytosol_0. NADPH-NAD-transhydrogenase (EC 1.6.1.1), encoded by (RL_RS21330 and RL_RS21325 and RL_RS21320) or RL_RS10725 or (RL_RS25375 and RL_RS25380).
- ATP + NAD → NADP + ADP + H+ in the cytosol_0. NAD+ kinase (EC 2.7.1.23), encoded by RL_RS09130. Gene required for growth on minimal media
- O2 + L-Aspartate → H2O2 + Iminoaspartate in the cytosol_0. L-aspartate oxidase (EC 1.4.3.16), encoded by RL_RS32865. Gene required for growth on minimal media
- Glycerone-phosphate + Iminoaspartate → 2 H2O + Phosphate + H+ + Quinolinate in the cytosol_0. quinolinate synthase (EC 2.5.1.72), encoded by RL_RS32870. Gene required for growth on minimal media
- 2 H+ + PRPP + Quinolinate → CO2 + PPi + Nicotinate ribonucleotide in the cytosol_0. nicotinate-nucleotide pyrophosphorylase (EC 2.4.2.19), encoded by RL_RS32860. Gene required for growth on minimal media
- PPi + Nicotinate ribonucleotide ⇌ H+ + PRPP + Niacin in the cytosol_0. nicotinate phosphoribosyltransferase (EC 2.4.2.11), encoded by RL_RS01005 or unknown gene.
- ATP + H+ + Nicotinate ribonucleotide ⇌ PPi + Deamido-NAD in the cytosol_0. nicotinate-nucleotide adenylyltransferase (EC 2.7.7.1), encoded by RL_RS24105. Gene required for growth on minimal media
- ATP + NH3 + Deamido-NAD → NAD + PPi + AMP + H+ in the cytosol_0. NAD+ synthase (EC 6.3.1.5), encoded by RL_RS13880 or RL_RS06945.